# Inositol phosphate metabolism - Streptococcus pyogenes A20 (serotype M1)
KEGG pathway spya00562
Organism: Streptococcus pyogenes A20 (serotype M1) (Prokaryotes > Bacteria > Bacilli > Streptococcus)
Projected from a reference pathway through KEGG orthologs, so not all of it need apply to this organism.
Class: Metabolism > Carbohydrate metabolism

Reactions:
* 1D-myo-Inositol 3-phosphate => myo-Inositol. 1D-myo-Inositol 3-phosphate + H2O <=> myo-Inositol + Orthophosphate (R01187, EC 3.1.3.25). Catalysed by myo-inositol-1(or 4)-monophosphatase: suhB (A20_0993c).
* Inositol 1-phosphate => myo-Inositol. Inositol 1-phosphate + H2O <=> myo-Inositol + Orthophosphate (R01185, EC 3.1.3.25). Catalysed by myo-inositol-1(or 4)-monophosphatase: suhB.
* Glycerone phosphate => D-Glyceraldehyde 3-phosphate. D-Glyceraldehyde 3-phosphate <=> Glycerone phosphate (R01015, EC 5.3.1.1). Catalysed by triosephosphate isomerase (TIM): tpiA (A20_0551).
* myo-Inositol 4-phosphate => myo-Inositol. myo-Inositol 4-phosphate + H2O <=> myo-Inositol + Orthophosphate (R01186, EC 3.1.3.25). Catalysed by myo-inositol-1(or 4)-monophosphatase: suhB.
* scyllo-Inositol <=> 2,4,6/3,5-Pentahydroxycyclohexanone. scyllo-Inositol + NADP+ <=> 2,4,6/3,5-Pentahydroxycyclohexanone + NADPH + H+ (R09954, EC 1.1.1.-). Catalysed by scyllo-inositol 2-dehydrogenase (NADP+): ygjR (A20_0413).
